One subsystem of AGORA2 Bifidobacterium longum subsp longum KACC 91563, a genome-scale metabolic model of Bifidobacterium longum subsp longum KACC 91563, version 2.01: 72 reactions and 7 genes.

- 10-methyl-3-oxo-undecanoyl-ACP + H+ + NADPH ⇌ 10-methyl-3-hydroxy-undecanoyl-ACP + NADP+ in the cytosol. 10-methyl-3-oxo-undecanoyl-ACPNADP+ oxidoreductase (EC 1.1.1.100), encoded by BLNIAS_RS08875.
- 10-methyl-3-oxo-dodecanoyl-ACP + H+ + NADPH ⇌ 10-methyl-3-hydroxy-dodecanoyl-ACP + NADP+ in the cytosol. 10-methyl-3-oxo-dodecanoyl-ACPNADP+ oxidoreductase (EC 1.1.1.100), encoded by BLNIAS_RS08875.
- 11-methyl-3-oxo-dodecanoyl-ACP + H+ + NADPH ⇌ 11-methyl-3-hydroxy-dodecanoyl-ACP + NADP+ in the cytosol. 11-methyl-3-oxo-dodecanoyl-ACPNADP+ oxidoreductase (EC 1.1.1.100), encoded by BLNIAS_RS08875.
- 12-methyl-3-oxo-tridecanoyl-ACP + H+ + NADPH ⇌ 12-methyl-3-hydroxy-tridecanoyl-ACP + NADP+ in the cytosol. 12-methyl-3-oxo-tridecanoyl-ACPNADP+ oxidoreductase (EC 1.1.1.100), encoded by BLNIAS_RS08875.
- 12-methyl-3-oxo-tetra-decanoyl-ACP + H+ + NADPH ⇌ 12-methyl-3-hydroxy-tetra-decanoyl-ACP + NADP+ in the cytosol. 12-methyl-3-oxo-tetra-decanoyl-ACPNADP+ oxidoreductase (EC 1.1.1.100), encoded by BLNIAS_RS08875.
- 13-methyl-3-oxo-tetra-decanoyl-ACP + H+ + NADPH ⇌ 13-methyl-3-hydroxy-tetra-decanoyl-ACP + NADP+ in the cytosol. 13-methyl-3-oxo-tetra-decanoyl-ACPNADP+ oxidoreductase (EC 1.1.1.100), encoded by BLNIAS_RS08875.
- 14-methyl-3-oxo-pentadecanoyl-ACP + H+ + NADPH ⇌ 14-methyl-3-hydroxy-pentadecanoyl-ACP + NADP+ in the cytosol. 14-methyl-3-oxo-pentadecanoyl-ACPNADP+ oxidoreductase (EC 1.1.1.100), encoded by BLNIAS_RS08875.
- 14-methyl-3-oxo-hexa-decanoyl-ACP + H+ + NADPH ⇌ 14-methyl-3-hydroxy-hexa-decanoyl-ACP + NADP+ in the cytosol. 14-methyl-3-oxo-hexa-decanoyl-ACPNADP+ oxidoreductase (EC 1.1.1.100), encoded by BLNIAS_RS08875.
- 15-methyl-3-oxo-hexa-decanoyl-ACP + H+ + NADPH ⇌ 15-methyl-3-hydroxy-hexa-decanoyl-ACP + NADP+ in the cytosol. 15-methyl-3-oxo-hexa-decanoyl-ACPNADP+ oxidoreductase (EC 1.1.1.100), encoded by BLNIAS_RS08875.
- 4-methyl-3-oxo-pentanoyl-ACP + H+ + NADPH ⇌ 4-methyl-3-hydroxy-pentanoyl-ACP + NADP+ in the cytosol. 4-methyl-3-oxo-pentanoyl-ACPNADP+ oxidoreductase (EC 1.1.1.100), encoded by BLNIAS_RS08875.
- 4-methyl-3-oxo-hexanoyl-ACP + H+ + NADPH ⇌ 4-methyl-3-hydroxy-hexanoyl-ACP + NADP+ in the cytosol. 4-methyl-3-oxo-hexanoyl-ACPNADP+ oxidoreductase (EC 1.1.1.100), encoded by BLNIAS_RS08875.
- 5-methyl-3-oxo-hexanoyl-ACP + H+ + NADPH ⇌ 5-methyl-3-hydroxy-hexanoyl-ACP + NADP+ in the cytosol. 5-methyl-3-oxo-hexanoyl-ACPNADP+ oxidoreductase (EC 1.1.1.100), encoded by BLNIAS_RS08875.
- 6-methyl-3-oxo-heptanoyl-ACP + H+ + NADPH ⇌ 6-methyl-3-hydroxy-heptanoyl-ACP + NADP+ in the cytosol. 6-methyl-3-oxo-heptanoyl-ACPNADP+ oxidoreductase (EC 1.1.1.100), encoded by BLNIAS_RS08875.
- 6-methyl-3-oxo-octanoyl-ACP + H+ + NADPH ⇌ 6-methyl-3-hydroxy-octanoyl-ACP + NADP+ in the cytosol. 6-methyl-3-oxo-octanoyl-ACPNADP+ oxidoreductase (EC 1.1.1.100), encoded by BLNIAS_RS08875.
- 7-methyl-3-oxo-octanoyl-ACP + H+ + NADPH ⇌ 7-methyl-3-hydroxy-octanoyl-ACP + NADP+ in the cytosol. 7-methyl-3-oxo-octanoyl-ACPNADP+ oxidoreductase (EC 1.1.1.100), encoded by BLNIAS_RS08875.
- 8-methyl-3-oxo-decanoyl-ACP + H+ + NADPH ⇌ 8-methyl-3-hydroxy-decanoyl-ACP + NADP+ in the cytosol. 8-methyl-3-oxo-decanoyl-ACPNADP+ oxidoreductase (EC 1.1.1.100), encoded by BLNIAS_RS08875.
- 8-methyl-3-oxo-nonanoyl-ACP + H+ + NADPH ⇌ 8-methyl-3-hydroxy-nonanoyl-ACP + NADP+ in the cytosol. 8-methyl-3-oxo-nonanoyl-ACPNADP+ oxidoreductase (EC 1.1.1.100), encoded by BLNIAS_RS08875.
- 9-methyl-3-oxo-decanoyl-ACP + H+ + NADPH ⇌ 9-methyl-3-hydroxy-decanoyl-ACP + NADP+ in the cytosol. 9-methyl-3-oxo-decanoyl-ACPNADP+ oxidoreductase (EC 1.1.1.100), encoded by BLNIAS_RS08875.
- ATP + CoA + tetradecanoate (n-C14:0) → AMP + Diphosphate + Tetradecanoyl-CoA (n-C14:0CoA) in the cytosol. Fatty-Acid- Coenzyme A Ligase (Tetradecanoate) (EC 6.2.1.3), encoded by BLNIAS_RS04330 or BLNIAS_RS01945 or BLNIAS_RS05410 or BLNIAS_RS07680.
- ATP + CoA + Hexadecanoate (n-C16:0) → AMP + Palmitoyl-CoA (n-C16:0CoA) + Diphosphate in the cytosol. C160 Fatty Acid Activation (EC 6.2.1.3), encoded by BLNIAS_RS05410 or BLNIAS_RS07680 or BLNIAS_RS01945 or BLNIAS_RS04330.
- ATP + CoA + Hexadecenoate (n-C16:1) ⇌ AMP + Hexadecenoyl-CoA (n-C16:1CoA) + Diphosphate in the cytosol. Fatty-Acid- Coenzyme A Ligase (Hexadecenoate), encoded by BLNIAS_RS05410 or BLNIAS_RS07680 or BLNIAS_RS04330 or BLNIAS_RS01945.
- ATP + CoA + octadecanoate (n-C18:0) → AMP + Diphosphate + Stearoyl-CoA (n-C18:0CoA) in the cytosol. C180 Fatty Acid Activation (EC 6.2.1.3), encoded by BLNIAS_RS04330 or BLNIAS_RS01945 or BLNIAS_RS07680 or BLNIAS_RS05410.
- ATP + CoA + octadecenoate (n-C18:1) → AMP + Octadecenoyl-CoA (n-C18:1CoA) + Diphosphate in the cytosol. C181 Fatty Acid Activation (EC 6.2.1.3), encoded by BLNIAS_RS04330 or BLNIAS_RS01945 or BLNIAS_RS07680 or BLNIAS_RS05410.
- ATP + CoA + Fatty acid (Anteiso-C15:0) ⇌ fa4coa,Anteiso-C15:0 CoA Anteisopentadecanoyl-CoA + AMP + Diphosphate in the cytosol. fatty-acid--CoA ligase (ANTEISO15) (EC 6.2.1.3), encoded by BLNIAS_RS04330 or BLNIAS_RS01945 or BLNIAS_RS07680 or BLNIAS_RS05410.
- ATP + CoA + Fatty acid (Iso-C14:0) ⇌ AMP + fa1coa,Iso-C14:0 CoA Isotetradecanoyl-CoA + Diphosphate in the cytosol. fatty-acid--CoA ligase (ISO14) (EC 6.2.1.3), encoded by BLNIAS_RS05410 or BLNIAS_RS07680 or BLNIAS_RS01945 or BLNIAS_RS04330.
- ATP + CoA + Fatty acid (Iso-C15:0) ⇌ AMP + fa3coa,Iso-C15:0 CoA Isopentadecanoyl-CoA + Diphosphate in the cytosol. fatty-acid--CoA ligase (ISO15) (EC 6.2.1.3), encoded by BLNIAS_RS04330 or BLNIAS_RS01945 or BLNIAS_RS07680 or BLNIAS_RS05410.
- ATP + CoA + Fatty acid (iso-C16:0) ⇌ AMP + fa6coa,Iso-C16:0 CoA Isohexadecanoyl-CoA + Diphosphate in the cytosol. fatty-acid--CoA ligase (ISO16) (EC 6.2.1.3), encoded by BLNIAS_RS05410 or BLNIAS_RS07680 or BLNIAS_RS01945 or BLNIAS_RS04330.
- Acetoacetyl-CoA + H+ + NADH ⇌ (S)-3-hydroxybutanoyl-CoA(4-) + NAD+ in the cytosol. 3-hydroxyacyl-CoA dehydrogenase (acetoacetyl-CoA) (EC 1.1.1.35), encoded by (unknown gene and (WP_012471763.1 or BLNIAS_RS02685)) or (WP_012471763.1 or BLNIAS_RS02685).
- 3-Oxohexanoyl-CoA + H+ + NADH ⇌ (S)-3-Hydroxyhexanoyl-CoA + NAD+ in the cytosol. 3-hydroxyacyl-CoA dehydrogenase (3-oxohexanoyl-CoA) (EC 1.1.1.35), encoded by ((BLNIAS_RS02685 or WP_012471763.1) and unknown gene) or (WP_012471763.1 or BLNIAS_RS02685).
- 3-Oxooctanoyl-CoA + H+ + NADH ⇌ (S)-3-Hydroxyoctanoyl-CoA + NAD+ in the cytosol. 3-hydroxyacyl-CoA dehydrogenase (3-oxooctanoyl-CoA) (EC 1.1.1.35), encoded by (unknown gene and (BLNIAS_RS02685 or WP_012471763.1)) or (WP_012471763.1 or BLNIAS_RS02685).
- 3-Oxodecanoyl-CoA + H+ + NADH ⇌ (S)-3-Hydroxydecanoyl-CoA + NAD+ in the cytosol. 3-hydroxyacyl-CoA dehydrogenase (3-oxodecanoyl-CoA) (EC 1.1.1.35), encoded by (unknown gene and (BLNIAS_RS02685 or WP_012471763.1)) or (BLNIAS_RS02685 or WP_012471763.1).
- 3-Oxododecanoyl-CoA + H+ + NADH ⇌ (S)-3-Hydroxydodecanoyl-CoA + NAD+ in the cytosol. 3-hydroxyacyl-CoA dehydrogenase (3-oxododecanoyl-CoA) (EC 1.1.1.35), encoded by (unknown gene and (WP_012471763.1 or BLNIAS_RS02685)) or (BLNIAS_RS02685 or WP_012471763.1).
- 3-Oxotetradecanoyl-CoA + H+ + NADH ⇌ (S)-3-Hydroxytetradecanoyl-CoA + NAD+ in the cytosol. 3-hydroxyacyl-CoA dehydrogenase (3-oxotetradecanoyl-CoA) (EC 1.1.1.35), encoded by (unknown gene and (WP_012471763.1 or BLNIAS_RS02685)) or (BLNIAS_RS02685 or WP_012471763.1).
- 3-oxopalmitoyl-CoA(4-) + H+ + NADH ⇌ (S)-3-Hydroxyhexadecanoyl-CoA + NAD+ in the cytosol. 3-hydroxyacyl-CoA dehydrogenase (3-oxohexadecanoyl-CoA) (EC 1.1.1.35), encoded by (unknown gene and (WP_012471763.1 or BLNIAS_RS02685)) or (WP_012471763.1 or BLNIAS_RS02685).
- (2S,3S)-3-hydroxy-2-methylbutanoyl-CoA(4-) + NAD+ ⇌ 2-methylacetoacetyl-CoA(4-) + H+ + NADH in the cytosol. 3-hydroxyacyl-CoA dehydrogenase (2-Methylacetoacetyl-CoA) (EC 1.1.1.35), encoded by (unknown gene and (BLNIAS_RS02685 or WP_012471763.1)) or (WP_012471763.1 or BLNIAS_RS02685).
- (3S)-3-Hydroxyadipyl-CoA + NAD+ → H+ + NADH + 3-Oxoadipyl-CoA in the cytosol. 3-hydroxyadipyl-CoA dehydrogenase (NADH) (EC 1.1.1.35), encoded by ((WP_012471763.1 or BLNIAS_RS02685) and unknown gene) or (BLNIAS_RS02685 or WP_012471763.1).
- 17 H+ + Isovaleryl-CoA + 6 Malonyl-CoA + 12 NADPH → 6 CO2 + 7 CoA + Fatty acid (Iso-C17:0) + 5 H2O + 12 NADP+ in the cytosol. b-ketoacyl synthetase (Iso-C17:0) (EC 2.3.1.41), no gene assigned.
- ATP + CoA + Fatty acid (Iso-C17:0) ⇌ AMP + fa11coa, Iso-C17:0 CoA Isoheptadecanoyl-CoA + Diphosphate in the cytosol. fatty-acid--CoA ligase (ISO17) (EC 6.2.1.3), encoded by BLNIAS_RS04330 or BLNIAS_RS01945 or BLNIAS_RS05410 or BLNIAS_RS07680.
- 2-methylbutanoyl-CoA(4-) + 17 H+ + 6 Malonyl-CoA + 12 NADPH → 6 CO2 + 7 CoA + Fatty acid (Anteiso-C17:0) + 5 H2O + 12 NADP+ in the cytosol. b-ketoacyl synthetase (Anteiso-C17:0) (EC 2.3.1.41), no gene assigned.
- ATP + CoA + Fatty acid (Anteiso-C17:0) ⇌ fa12coa,Anteiso-C17:0 CoA Anteisoheptadecanoyl-CoA + AMP + Diphosphate in the cytosol. fatty-acid--CoA ligase (ANTEISO17) (EC 6.2.1.3), encoded by BLNIAS_RS04330 or BLNIAS_RS01945 or BLNIAS_RS07680 or BLNIAS_RS05410.
- Acetyl-ACP + H+ + Malonyl-[acyl-carrier protein] → acyl carrier protein + Acetoacetyl-ACP + CO2 in the cytosol. beta-ketoacyl-ACP synthase (EC 2.3.1.41), no gene assigned.
- Acetoacetyl-ACP + H+ + NADPH ⇌ (3R)-3-Hydroxyacyl-[acyl-carrier protein] + NADP+ in the cytosol. 3-oxoacyl-[acyl-carrier-protein] reductase (n-C4:0) (EC 1.1.1.100), encoded by BLNIAS_RS08875.
- (3R)-3-Hydroxyacyl-[acyl-carrier protein] → But-2-enoyl-[acyl-carrier protein] + H2O in the cytosol. 3-hydroxyacyl-[acyl-carrier-protein] dehydratase (n-C4:0) (EC 4.2.1.59), no gene assigned.
- But-2-enoyl-[acyl-carrier protein] + H+ + NADH → Butyryl-ACP (n-C4:0ACP) + NAD+ in the cytosol. enoyl-[acyl-carrier-protein] reductase (NADH) (n-C4:0) (EC 1.3.1.9), no gene assigned.
- Butyryl-ACP (n-C4:0ACP) + H+ + Malonyl-[acyl-carrier protein] → 3-Oxohexanoyl-[acyl-carrier protein] + acyl carrier protein + CO2 in the cytosol. 3-oxoacyl-[acyl-carrier-protein] synthase (n-C6:0) (EC 2.3.1.41), no gene assigned.
- 3-Oxohexanoyl-[acyl-carrier protein] + H+ + NADPH ⇌ (R)-3-Hydroxyhexanoyl-[acyl-carrier protein] + NADP+ in the cytosol. 3-oxoacyl-[acyl-carrier-protein] reductase (n-C6:0) (EC 1.1.1.100), encoded by BLNIAS_RS08875.
- (R)-3-Hydroxyhexanoyl-[acyl-carrier protein] → H2O + trans-Hex-2-enoyl-[acyl-carrier protein] in the cytosol. 3-hydroxyacyl-[acyl-carrier-protein] dehydratase (n-C6:0) (EC 4.2.1.59), no gene assigned.
- H+ + NADH + trans-Hex-2-enoyl-[acyl-carrier protein] → Hexanoyl-ACP (n-C6:0ACP) + NAD+ in the cytosol. enoyl-[acyl-carrier-protein] reductase (NADH) (n-C6:0) (EC 1.3.1.9), no gene assigned.
- H+ + Hexanoyl-ACP (n-C6:0ACP) + Malonyl-[acyl-carrier protein] → 3-Oxooctanoyl-[acyl-carrier protein] + acyl carrier protein + CO2 in the cytosol. 3-oxoacyl-[acyl-carrier-protein] synthase (n-C8:0) (EC 2.3.1.41), no gene assigned.
- 3-Oxooctanoyl-[acyl-carrier protein] + H+ + NADPH ⇌ (R)-3-Hydroxyoctanoyl-[acyl-carrier protein] + NADP+ in the cytosol. 3-oxoacyl-[acyl-carrier-protein] reductase (n-C8:0) (EC 1.1.1.100), encoded by BLNIAS_RS08875.
- (R)-3-Hydroxyoctanoyl-[acyl-carrier protein] → H2O + trans-Oct-2-enoyl-[acyl-carrier protein] in the cytosol. 3-hydroxyacyl-[acyl-carrier-protein] dehydratase (n-C8:0) (EC 4.2.1.59), no gene assigned.
- H+ + NADH + trans-Oct-2-enoyl-[acyl-carrier protein] → NAD+ + Octanoyl-ACP (n-C8:0ACP) in the cytosol. enoyl-[acyl-carrier-protein] reductase (NADH) (n-C8:0) (EC 1.3.1.9), no gene assigned.
- H+ + Malonyl-[acyl-carrier protein] + Octanoyl-ACP (n-C8:0ACP) → 3-Oxodecanoyl-[acyl-carrier protein] + acyl carrier protein + CO2 in the cytosol. 3-oxoacyl-[acyl-carrier-protein] synthase (n-C10:0) (EC 2.3.1.41), no gene assigned.
- 3-Oxodecanoyl-[acyl-carrier protein] + H+ + NADPH ⇌ (R)-3-Hydroxydecanoyl-[acyl-carrier protein] + NADP+ in the cytosol. 3-oxoacyl-[acyl-carrier-protein] reductase (n-C10:0) (EC 1.1.1.100), encoded by BLNIAS_RS08875.
- (R)-3-Hydroxydecanoyl-[acyl-carrier protein] → H2O + trans-Dec-2-enoyl-[acyl-carrier protein] in the cytosol. 3-hydroxyacyl-[acyl-carrier-protein] dehydratase (n-C10:0) (EC 4.2.1.59), no gene assigned.
- H+ + NADH + trans-Dec-2-enoyl-[acyl-carrier protein] → Decanoyl-ACP (n-C10:0ACP) + NAD+ in the cytosol. enoyl-[acyl-carrier-protein] reductase (NADH) (n-C10:0) (EC 1.3.1.9), no gene assigned.
- Decanoyl-ACP (n-C10:0ACP) + H+ + Malonyl-[acyl-carrier protein] → 3-Oxododecanoyl-[acyl-carrier protein] + acyl carrier protein + CO2 in the cytosol. 3-oxoacyl-[acyl-carrier-protein] synthase (n-C12:0) (EC 2.3.1.41), no gene assigned.
- 3-Oxododecanoyl-[acyl-carrier protein] + H+ + NADPH ⇌ (R)-3-Hydroxydodecanoyl-[acyl-carrier protein] + NADP+ in the cytosol. 3-oxoacyl-[acyl-carrier-protein] reductase (n-C12:0) (EC 1.1.1.100), encoded by BLNIAS_RS08875.
- (R)-3-Hydroxydodecanoyl-[acyl-carrier protein] → H2O + trans-Dodec-2-enoyl-[acyl-carrier protein] in the cytosol. 3-hydroxyacyl-[acyl-carrier-protein] dehydratase (n-C12:0) (EC 4.2.1.59), no gene assigned.
- H+ + NADH + trans-Dodec-2-enoyl-[acyl-carrier protein] → Dodecanoyl-ACP (n-C12:0ACP) + NAD+ in the cytosol. enoyl-[acyl-carrier-protein] reductase (NADH) (n-C12:0) (EC 1.3.1.9), no gene assigned.
- Dodecanoyl-ACP (n-C12:0ACP) + H+ + Malonyl-[acyl-carrier protein] → 3-Oxotetradecanoyl-[acyl-carrier protein] + acyl carrier protein + CO2 in the cytosol. 3-oxoacyl-[acyl-carrier-protein] synthase (n-C14:0) (EC 2.3.1.41), no gene assigned.
- 3-Oxotetradecanoyl-[acyl-carrier protein] + H+ + NADPH ⇌ (R)-3-Hydroxytetradecanoyl-[acyl-carrier protein] + NADP+ in the cytosol. 3-oxoacyl-[acyl-carrier-protein] reductase (n-C14:0) (EC 1.1.1.100), encoded by BLNIAS_RS08875.
- (R)-3-Hydroxytetradecanoyl-[acyl-carrier protein] → H2O + trans-Tetradec-2-enoyl-[acyl-carrier protein] in the cytosol. 3-hydroxyacyl-[acyl-carrier-protein] dehydratase (n-C14:0) (EC 4.2.1.59), no gene assigned.
- H+ + NADH + trans-Tetradec-2-enoyl-[acyl-carrier protein] → Myristoyl-ACP (n-C14:0ACP) + NAD+ in the cytosol. enoyl-[acyl-carrier-protein] reductase (NADH) (n-C14:0) (EC 1.3.1.9), no gene assigned.
- H+ + Malonyl-[acyl-carrier protein] + Myristoyl-ACP (n-C14:0ACP) → 3-Oxohexadecanoyl-[acyl-carrier protein] + acyl carrier protein + CO2 in the cytosol. 3-oxoacyl-[acyl-carrier-protein] synthase (n-C16:0) (EC 2.3.1.41), no gene assigned.
- 3-Oxohexadecanoyl-[acyl-carrier protein] + H+ + NADPH ⇌ R-3-hydroxypalmitoyl-[acyl-carrier protein] + NADP+ in the cytosol. 3-oxoacyl-[acyl-carrier-protein] reductase (n-C16:0) (EC 1.1.1.100), encoded by BLNIAS_RS08875.
- R-3-hydroxypalmitoyl-[acyl-carrier protein] → H2O + trans-Hexadec-2-enoyl-[acyl-carrier protein] in the cytosol. 3-hydroxyacyl-[acyl-carrier-protein] dehydratase (n-C16:0) (EC 4.2.1.59), no gene assigned.
- H+ + NADH + trans-Hexadec-2-enoyl-[acyl-carrier protein] → NAD+ + Palmitoyl-ACP (n-C16:0ACP) in the cytosol. enoyl-[acyl-carrier-protein] reductase (NADH) (n-C16:0) (EC 1.3.1.9), no gene assigned.
- H+ + Malonyl-[acyl-carrier protein] + Palmitoyl-ACP (n-C16:0ACP) → 3-Oxooctadecanoyl-[acyl-carrier protein] + acyl carrier protein + CO2 in the cytosol. 3-oxoacyl-[acyl-carrier-protein] synthase (n-C18:0) (EC 2.3.1.41), no gene assigned.
- 3-Oxooctadecanoyl-[acyl-carrier protein] + H+ + NADPH ⇌ (R)-3-Hydroxyoctadecanoyl-[acyl-carrier protein] + NADP+ in the cytosol. 3-oxoacyl-[acyl-carrier-protein] reductase (n-C18:0) (EC 1.1.1.100), encoded by BLNIAS_RS08875.
- (R)-3-Hydroxyoctadecanoyl-[acyl-carrier protein] → H2O + trans-octadec-2-enoyl-[acyl-carrier protein] in the cytosol. 3-hydroxyacyl-[acyl-carrier-protein] dehydratase (n-C18:0) (EC 4.2.1.59), no gene assigned.
- H+ + NADH + trans-octadec-2-enoyl-[acyl-carrier protein] → NAD+ + Octadecanoyl-ACP (n-C18:0ACP) in the cytosol. enoyl-[acyl-carrier-protein] reductase (NADH) (n-C18:0) (EC 1.3.1.9), no gene assigned.

Genes: BLNIAS_RS08875, BLNIAS_RS04330, BLNIAS_RS01945, BLNIAS_RS05410, BLNIAS_RS07680, WP_012471763.1, BLNIAS_RS02685

Subsystem: Fatty acid synthesis